bg11-EX_photon_e:478.046-control_9h_30Context_Model (extrevaro/e-merlin): Intracellular source/sink
Organism: an organism or community that the file does not name
1 reaction.
The model file names no subsystems; reactions are grouped by the subsystem or pathway that their identifiers have in BiGG, VMH, KEGG or MetaCyc, so a group may be only a fragment of its pathway.

Boundary reactions, cytosol, both ways: N1-(alpha-D-ribosyl)-5,6-dimethylbenzimidazole.